DNA replication - Zymomonas mobilis subsp. mobilis NCIMB 11163
KEGG pathway zmn03030
Organism: Zymomonas mobilis subsp. mobilis NCIMB 11163 (Prokaryotes > Bacteria > Alphaproteobacteria > Zymomonas)
Projected from a reference pathway through KEGG orthologs, so not all of it need apply to this organism.
Class: Genetic Information Processing > Replication and repair

Genes:
- Za10_0875: DNA ligase, NAD-dependent [K01972; EC 6.5.1.2]
- Za10_0427: replicative DNA helicase [K02314; EC 5.6.2.3]
- Za10_1595: DNA primase [K02316; EC 2.7.7.101]
- Za10_0987: DNA polymerase I [K02335; EC 2.7.7.7]
- Za10_1666: DNA polymerase III, alpha subunit [K02337; EC 2.7.7.7]
- Za10_0322: DNA polymerase III, beta subunit [K02338; EC 2.7.7.7]
- Za10_0042: DNA polymerase III chi subunit HolC [K02339; EC 2.7.7.7]
- Za10_1756: DNA polymerase III, delta subunit [K02340; EC 2.7.7.7]
- Za10_0227: DNA-directed DNA polymerase [K02341; EC 2.7.7.7]
- Za10_1138: DNA polymerase III, epsilon subunit [K02342; EC 2.7.7.7]
- Za10_1311: Exonuclease RNase T and DNA polymerase III [K02342; EC 2.7.7.7]
- Za10_0431: DNA polymerase III, subunits gamma and tau [K02343; EC 2.7.7.7]
- Za10_1663: single-strand binding protein [K03111]
- Za10_1613: ribonuclease H [K03469; EC 3.1.26.4]
- Za10_0301: Ribonuclease H [K03470; EC 3.1.26.4]
